Cardiolipin Biosynthesis CL(16:1(9Z)/14:0/20:3(11Z,14Z,17Z)/22:5(4Z,7Z,10Z,13Z,16Z)) (SMP0209461)

Organism: Homo sapiens
Category: Metabolite Pathway / Metabolic

Reactions among these elements:
1. Dihydroxyacetone phosphate + NADH => Glycerol 3-phosphate + NAD; enzyme: Glycerol-3-phosphate dehydrogenase [NAD(+)], cytoplasmic (GPD1)

Proteins:
Glycerol-3-phosphate dehydrogenase [NAD(+)], cytoplasmic (GPD1, P21695); 1-Acyl-sn-glycerol-3-phosphate acyltransferase epsilon (AGPAT5, Q9NUQ2); Phosphatidate cytidylyltransferase 2 (CDS2, O95674); CDP-diacylglycerol--glycerol-3-phosphate 3-phosphatidyltransferase, mitochondrial (PGS1, Q32NB8); Phosphatidylglycerophosphatase and protein-tyrosine phosphatase 1 (PTPMT1, Q8WUK0); Cardiolipin synthase (CRLS1, Q9UJA2); Glycerol-3-phosphate acyltransferase

Genes in the diagram:
GPAM

Metabolites:
CDP-DG(16:1(9Z)/14:0); Coenzyme A; Cytidine monophosphate; Cytidine triphosphate; Dihydroxyacetone phosphate; Glycerol 3-phosphate; Hydrogen Ion; LysoPA(16:1(9Z)/0:0); NAD; NADH; PA(16:1(9Z)/14:0); PG(16:0/16:0); PGP(16:1(9Z)/14:0); Phosphate; Pyrophosphate; Tetradecanoyl-CoA ; Water

Description:
Cardiolipin (CL) is an important component of the inner mitochondrial membrane where it constitutes about 20% of the total lipid composition. It is essential for the optimal function of numerous enzymes that are involved in mitochondrial energy metabolism (Wikipedia). Cardiolipin biosynthesis occurs mainly in the mitochondria, but there also exists an alternative synthesis route for CDP-diacylglycerol that takes place in the endoplasmic reticulum. This second route may supplement this pathway. All membrane-localized enzymes are coloured dark green in the image. First, dihydroxyacetone phosphate (or glycerone phosphate) from glycolysis is used by the cytosolic enzyme glycerol-3-phosphate dehydrogenase [NAD(+)] to synthesize sn-glycerol 3-phosphate. Second, the mitochondrial outer membrane enzyme glycerol-3-phosphate acyltransferase esterifies an acyl-group to the sn-1 position of sn-glycerol 3-phosphate to form 1-acyl-sn-glycerol 3-phosphate (lysophosphatidic acid or LPA). Third, the enzyme 1-acyl-sn-glycerol-3-phosphate acyltransferase converts LPA into phosphatidic acid (PA or 1,2-diacyl-sn-glycerol 3-phosphate) by esterifying an acyl-group to the sn-2 position of the glycerol backbone. PA is then transferred to the inner mitochondrial membrane to continue cardiolipin synthesis. Fourth, magnesium-dependent phosphatidate cytidylyltransferase catalyzes the conversion of PA into CDP-diacylglycerol. Fifth, CDP-diacylglycerol--glycerol-3-phosphate 3-phosphatidyltransferase synthesizes phosphatidylglycerophosphate (PGP). Sixth, phosphatidylglycerophosphatase and protein-tyrosine phosphatase dephosphorylates PGP to form phosphatidylglycerol (PG). Last, cardiolipin synthase catalyzes the synthesis of cardiolipin by transferring a phosphatidyl group from a second CDP-diacylglycerol to PG. It requires a divalent metal cation cofactor.

References:
PMID 16678169, PMID 21173190, PMID 22409430, PMID 18238778, PMID 16460752, PMID 24549054, PMID 7772607, PMID 14702039, PMID 17974005